iCre1355_auto (pramotec/GSMN_chlamy): Sphingolipid metabolism
Organism: Chlamydomonas reinhardtii
14 reactions and 17 genes.

- Palmitoyl-CoA (n-C16:0CoA) + L-Serine + H+ => 3-Dehydrosphinganine + Coenzyme A + CO2 in the cytosol. serine C-palmitoyltransferase (EC 2.3.1.50), encoded by Cre03.g146507.t1.1 and Cre04.g230144.t1.1.
- 3-Dehydrosphinganine + Nicotinamide adenine dinucleotide phosphate - reduced + H+ => Sphinganine + Nicotinamide adenine dinucleotide phosphate in the cytosol. 3-dehydrosphinganine reductase (EC 1.1.1.102), encoded by Cre17.g702750.t1.2.
- Sphinganine + Flavin adenine dinucleotide oxidized <=> Flavin adenine dinucleotide reduced + Sphingosine in the cytosol. sphinganine oxidoreductase (EC 1.3.99.-), encoded by Cre12.g528550.t1.1 or Cre17.g720950.t1.1.
- Sphingosine + ATP => Sphingosine 1-phosphate + ADP + H+ in the cytosol. sphingosine kinase, encoded by Cre12.g530550.t1.1 or Cre10.g448650.t1.1 or Cre09.g393691.t1.1.
- Sphingosine 1-phosphate => Ethanolamine phosphate + Hexadecenal in the cytosol. sphingosine 1-phosphate aldolase, encoded by Cre03.g155051.t1.1.
- Palmitoyl-CoA (n-C16:0CoA) + Sphingosine => Coenzyme A + Ceramide + H+ in the cytosol. Palmitoyl-CoA:sphingosine N-acyltransferase, encoded by Cre17.g726400.t1.1 or Cre09.g401100.t1.2 or Cre12.g514300.t1.2 or Cre12.g504050.t1.1 or Cre12.g514000.t1.2 or Cre09.g400516.t1.1.
- Ceramide + H2O => Hexadecanoate (n-C16:0) + Sphingosine in the cytosol. Ceramide amidohydrolase, encoded by Cre05.g236500.t1.1.
- Sphinganine + Nicotinamide adenine dinucleotide phosphate - reduced + H+ + O2 => Phytosphingosine + Nicotinamide adenine dinucleotide phosphate + H2O in the cytosol. sphinganine oxygen oxidoreductase (NADPH, 4-hydroxylating) (EC 1.14.13.169), encoded by Cre02.g103500.t1.2.
- ATP + Sphinganine => ADP + Sphinganine 1-phosphate + H+ in the cytosol. sphinganine kinase (EC 2.7.1.91), encoded by Cre12.g530550.t1.1 or Cre10.g448650.t1.1 or Cre09.g393691.t1.1.
- Sphinganine 1-phosphate => Ethanolamine phosphate + Hexadecanal in the cytosol. sphinganine 1-phosphate aldolase, encoded by Cre03.g155051.t1.1.
- Palmitoyl-CoA (n-C16:0CoA) + Sphinganine => Coenzyme A + Dihydroceramide + H+ in the cytosol. Palmitoyl-CoA:sphingosine N-acyltransferase, encoded by Cre17.g726400.t1.1 or Cre09.g401100.t1.2 or Cre12.g514300.t1.2 or Cre12.g504050.t1.1 or Cre12.g514000.t1.2 or Cre09.g400516.t1.1.
- Dihydroceramide + H2O => Hexadecanoate (n-C16:0) + Sphinganine in the cytosol. Dihydroceramide amidohydrolase, encoded by Cre05.g236500.t1.1.
- Dihydroceramide + Nicotinamide adenine dinucleotide phosphate - reduced + H+ + O2 => Phytoceramide + Nicotinamide adenine dinucleotide phosphate + H2O in the cytosol. sphinganine oxygen oxidoreductase (NADPH, 4-hydroxylating), encoded by Cre02.g103500.t1.2.
- Phytoceramide + H2O => Hexadecanoate (n-C16:0) + Phytosphingosine in the cytosol. Phytoceramide amidohydrolase, encoded by Cre05.g236500.t1.1.